E. coli iJR904 (bioasp/meneco-pp): Methionine Metabolism
Organism: an organism or community that the file does not name
14 reactions.
The model file names no subsystems; reactions are grouped by the subsystem or pathway that their identifiers have in BiGG, VMH, KEGG or MetaCyc, so a group may be only a fragment of its pathway.

1. Homoserine O-succinyltransferase (HSST), EC 2.3.1.46
   hom-L + Succinyl-CoA => O-Succinyl-L-homoserine + CoA  (cytosol)

2. O-succinylhomoserine lyase (L-cysteine) (SHSL1), EC 2.5.1.48
   cys-L + O-Succinyl-L-homoserine => Succinate + H+ + cyst-L  (cytosol)

3. Cystathionine b-lyase (CYSTL), EC 4.4.1.8
   cyst-L + H2O => Pyruvate + hcys-L + Ammonium  (cytosol)

4. Homocysteine S-methyltransferase (HCYSMT), EC 2.1.1, 2.1.1.10
   S-Adenosyl-L-methionine + hcys-L => H+ + met-L + S-Adenosyl-L-homocysteine  (cytosol)

5. S-adenosylhomocysteine nucleosidase (AHCYSNS), EC 3.2.2.9
   S-Adenosyl-L-homocysteine + H2O => S-Ribosyl-L-homocysteine + Adenine  (cytosol)

6. S-ribosylhomocysteine cleavage enzyme (RHCCE), EC 4.4.1.21
   S-Ribosyl-L-homocysteine => 4,5-dihydroxy-2,3-pentanedione + hcys-L  (cytosol)

7. 4,5-dihydroxy-2,3-pentanedione cyclization (spontaneous) (DHPTDCs)
   4,5-dihydroxy-2,3-pentanedione => H2O + 4-hydroxy-5-methyl-3(2H)-furanone  (cytosol)

8. Homocysteine Methyltransferase (HCYSMT2), EC 2.1.1.10
   hcys-L + S-Methyl-L-methionine => H+ + 2 met-L  (cytosol)

9. Methionine adenosyltransferase (METAT), EC 2.5.1.6
   ATP C10H12N5O13P3 + H2O + met-L => Diphosphate + Phosphate + S-Adenosyl-L-methionine  (cytosol)

10. Methionine oxidation (spontaneous) (METOX1s)
   Hydrogen peroxide + met-L => metsox-S-L + H2O  (cytosol)

11. L-methionine-S-oxide reductase (METSOXR1), EC 1.8.4.13, 1.8.4.14
   metsox-S-L + Reduced thioredoxin => H2O + Oxidized thioredoxin + met-L  (cytosol)

12. Methionine oxidation 2 (spontaneous) (METOX2s)
   Hydrogen peroxide + met-L => metsox-R-L + H2O  (cytosol)

13. L-methionine-R-sulfoxide reductase (METSOXR2), EC 1.8.4.14
   metsox-R-L + Reduced thioredoxin => H2O + Oxidized thioredoxin + met-L  (cytosol)

14. Methionine synthase (METS), EC 2.1.1.13
   5-Methyltetrahydrofolate + hcys-L => H+ + 5,6,7,8-Tetrahydrofolate + met-L  (cytosol)